Microbial metabolism in diverse environments - Staphylococcus edaphicus (part 2 of 2)
KEGG pathway seda01120
Organism: Staphylococcus edaphicus (Prokaryotes > Bacteria > Bacilli > Staphylococcus)
Genes are placed on KEGG's reference pathway by orthology. The organism may not use every step.

## Further reactions
  (2R)-3-Sulfolactate <=> 3-Sulfopyruvate. (2R)-3-Sulfolactate + NAD+ <=> 3-Sulfopyruvate + NADH + H+ (R07136, EC 1.1.1.37). Catalysed by malate dehydrogenase: mdh.
  L-Aspartate <=> 4-Phospho-L-aspartate. ATP + L-Aspartate <=> ADP + 4-Phospho-L-aspartate (R00480, EC 2.7.2.4). Catalysed by aspartate kinase: MNY58_07590.
  4-Phospho-L-aspartate <=> L-Aspartate 4-semialdehyde. L-Aspartate 4-semialdehyde + Orthophosphate + NADP+ <=> 4-Phospho-L-aspartate + NADPH + H+ (R02291, EC 1.2.1.11). Catalysed by aspartate-semialdehyde dehydrogenase: MNY58_07585.
  Ascorbate <=> L-Ascorbate 6-phosphate. Protein N(pi)-phospho-L-histidine + Ascorbate <=> Protein histidine + L-Ascorbate 6-phosphate (R07671, EC 2.7.1.194). Catalysed by ascorbate PTS system EIIA or EIIAB component: MNY58_01400; ascorbate PTS system EIIB component: MNY58_01405; ascorbate PTS system EIIC component: MNY58_01410.
  D-Galacturonate <=> D-Tagaturonate (R01983, EC 5.3.1.12). Catalysed by glucuronate isomerase: uxaC (MNY58_02250), uxaC (MNY58_11735).
  Oxaloacetate <=> Phosphoenolpyruvate. ATP + Oxaloacetate <=> ADP + Phosphoenolpyruvate + CO2 (R00341, EC 4.1.1.49). Catalysed by phosphoenolpyruvate carboxykinase (ATP): pckA (MNY58_05665).
  Nitrate <=> Nitrite. Nitrate + Hydroquinone <=> Nitrite + Quinone + H2O (R09497, EC 1.7.5.1). Catalysed by nitrate reductase / nitrite oxidoreductase, alpha subunit: MNY58_02720; nitrate reductase / nitrite oxidoreductase, beta subunit: narH; nitrate reductase gamma subunit: narI.
  Acetaldehyde <=> Acetate. Acetaldehyde + NAD+ + H2O <=> Acetate + NADH + H+ (R00710, EC 1.2.1.3). Catalysed by aldehyde dehydrogenase (NAD+): MNY58_04085.
  Acetaldehyde <=> Acetate. Acetaldehyde + NADP+ + H2O <=> Acetate + NADPH + H+ (R00711, EC 1.2.1.-). Catalysed by aldehyde dehydrogenase: MNY58_00980.
  Glycolaldehyde <=> Glycolate. Glycolaldehyde + NAD+ + H2O <=> Glycolate + NADH + H+ (R01333, EC 1.2.1.21). Catalysed by lactaldehyde dehydrogenase / glycolaldehyde dehydrogenase: aldA (MNY58_02100).
  Glycolate <=> Glyoxylate. Glycolate + NAD+ <=> Glyoxylate + NADH + H+ (R00717, EC 1.1.1.26). Catalysed by glyoxylate reductase: MNY58_09860.
  Pyruvate <=> Phosphoenolpyruvate. ATP + Pyruvate <=> ADP + Phosphoenolpyruvate (R00200, EC 2.7.1.40). Catalysed by pyruvate kinase: pyk (MNY58_06115).
  Pyruvate <=> Acetyl-CoA. Pyruvate + CoA + NAD+ <=> Acetyl-CoA + CO2 + NADH + H+ (R00209, EC 1.2.1.104). Catalysed by pyruvate dehydrogenase E1 component subunit alpha: pdhA (MNY58_09120); pyruvate dehydrogenase E1 component subunit beta: MNY58_09115; dihydrolipoyl dehydrogenase: lpdA (MNY58_06945), lpdA (MNY58_09105); pyruvate dehydrogenase E2 component (dihydrolipoyllysine-residue acetyltransferase): MNY58_09110.
  Pyruvate <=> Acetyl-CoA. Acetyl-CoA + Formate <=> CoA + Pyruvate (R00212, EC 2.3.1.54). Catalysed by formate C-acetyltransferase: pflB (MNY58_05500).
  Succinate semialdehyde <=> Succinate. Succinate semialdehyde + NAD+ + H2O <=> Succinate + NADH + H+ (R00713, EC 1.2.1.16). Catalysed by succinate-semialdehyde dehydrogenase / glutarate-semialdehyde dehydrogenase: MNY58_01170.
  Succinate semialdehyde <=> Succinate. Succinate semialdehyde + NADP+ + H2O <=> Succinate + NADPH + H+ (R00714, EC 1.2.1.16, 1.2.1.79). Catalysed by succinate-semialdehyde dehydrogenase / glutarate-semialdehyde dehydrogenase: MNY58_01170.
  L-Glutamate <=> L-Glutamine. 2 L-Glutamate + NADP+ <=> L-Glutamine + 2-Oxoglutarate + NADPH + H+ (R00114, EC 1.4.1.13). Catalysed by glutamate synthase (NADPH) large chain: gltB; glutamate synthase (NADPH) small chain: MNY58_12370.
  L-Glutamate <=> 2-Oxoglutarate. L-Glutamate + NAD+ + H2O <=> 2-Oxoglutarate + Ammonia + NADH + H+ (R00243, EC 1.4.1.2). Catalysed by glutamate dehydrogenase: MNY58_09720, MNY58_11685.
  2-Oxoglutarate <=> Succinyl-CoA. 2-Oxoglutarate + CoA + NAD+ <=> Succinyl-CoA + CO2 + NADH + H+ (R08549, EC 1.2.1.105). Catalysed by 2-oxoglutarate dehydrogenase E1 component: MNY58_07410; dihydrolipoyl dehydrogenase: lpdA; 2-oxoglutarate dehydrogenase E2 component (dihydrolipoamide succinyltransferase): sucB (MNY58_07415).
  4-Aminobutanoate <=> Succinate semialdehyde. 4-Aminobutanoate + 2-Oxoglutarate <=> Succinate semialdehyde + L-Glutamate (R01648, EC 2.6.1.19). Catalysed by 4-aminobutyrate aminotransferase: MNY58_01940; 4-aminobutyrate aminotransferase / (S)-3-amino-2-methylpropionate transaminase / 5-aminovalerate transaminase: gabT.
  L-Glutamyl-tRNA(Glu) <=> (S)-4-Amino-5-oxopentanoate. L-Glutamyl-tRNA(Glu) + NADPH + H+ <=> (S)-4-Amino-5-oxopentanoate + tRNA(Glu) + NADP+ (R04109, EC 1.2.1.70). Catalysed by glutamyl-tRNA reductase: hemA (MNY58_06230).
  (S)-4-Amino-5-oxopentanoate <=> 5-Aminolevulinate. 5-Aminolevulinate <=> (S)-4-Amino-5-oxopentanoate (R02272, EC 5.4.3.8). Catalysed by glutamate-1-semialdehyde 2,1-aminomutase: MNY58_04900, hemL (MNY58_06255).
  5-Aminolevulinate <=> Porphobilinogen. 2 5-Aminolevulinate <=> Porphobilinogen + 2 H2O (R00036, EC 4.2.1.24). Catalysed by porphobilinogen synthase: hemB (MNY58_06250).
  Porphobilinogen <=> Hydroxymethylbilane. 4 Porphobilinogen + H2O <=> Hydroxymethylbilane + 4 Ammonia (R00084, EC 2.5.1.61). Catalysed by hydroxymethylbilane synthase: hemC (MNY58_06240).
  Hydroxymethylbilane <=> Uroporphyrinogen III. Hydroxymethylbilane <=> Uroporphyrinogen III + H2O (R03165, EC 4.2.1.75). Catalysed by uroporphyrinogen-III synthase: MNY58_06245.
  Uroporphyrinogen III <=> Precorrin 2. 2 S-Adenosyl-L-methionine + Uroporphyrinogen III <=> 2 S-Adenosyl-L-homocysteine + Precorrin 2 (R03194, EC 2.1.1.107). Catalysed by uroporphyrin-III C-methyltransferase: cobA (MNY58_02705), cobA (MNY58_13240).
  3-Phospho-D-glycerate <=> 3-Phosphonooxypyruvate. 3-Phospho-D-glycerate + NAD+ <=> 3-Phosphonooxypyruvate + NADH + H+ (R01513, EC 1.1.1.95). Catalysed by D-3-phosphoglycerate dehydrogenase / 2-oxoglutarate reductase: serA (MNY58_05965).
  D-Ribose 5-phosphate <=> 5-Phospho-alpha-D-ribose 1-diphosphate. ATP + D-Ribose 5-phosphate <=> AMP + 5-Phospho-alpha-D-ribose 1-diphosphate (R01049, EC 2.7.6.1). Catalysed by ribose-phosphate pyrophosphokinase: MNY58_12210.
  D-Lysine <=> 6-Amino-2-oxohexanoate. D-Lysine + 2-Oxo acid <=> 6-Amino-2-oxohexanoate + D-Amino acid (R02851, EC 2.6.1.21). Catalysed by D-alanine transaminase: dat (MNY58_05835).
  L-Serine <=> O-Acetyl-L-serine. L-Serine + Acetyl-CoA <=> O-Acetyl-L-serine + CoA (R00586, EC 2.3.1.30). Catalysed by serine O-acetyltransferase: cysE (MNY58_11985).
  Hydrogen sulfide + O-Acetyl-L-serine <=> Acetate + L-Cysteine. O-Acetyl-L-serine + Hydrogen sulfide <=> L-Cysteine + Acetate (R00897, EC 2.5.1.47). Catalysed by cysteine synthase: cysK (MNY58_12145).
  L-Serine <=> 5,10-Methylenetetrahydromethanopterin. L-Serine + 5,6,7,8-Tetrahydromethanopterin <=> 5,10-Methylenetetrahydromethanopterin + Glycine + H2O (R09099, EC 2.1.2.1). Catalysed by glycine hydroxymethyltransferase: MNY58_04130.
  2-Phospho-D-glycerate <=> 3-Phospho-D-glycerate (R01518, EC 5.4.2.11, 5.4.2.12). Catalysed by 2,3-bisphosphoglycerate-dependent phosphoglycerate mutase: MNY58_02585, MNY58_12845; 2,3-bisphosphoglycerate-independent phosphoglycerate mutase: gpmI (MNY58_10505).
  alpha-D-Glucose 6-phosphate <=> beta-D-Fructose 6-phosphate (R02740, EC 5.3.1.9). Catalysed by glucose-6-phosphate isomerase: MNY58_09700.
  Formate <=> CO2. Formate + NAD+ <=> H+ + CO2 + NADH (R00519, EC 1.17.1.9). Catalysed by formate dehydrogenase: MNY58_13185; formate dehydrogenase major subunit: fdhF (MNY58_03240).
  2,3-Dihydroxytoluene <=> 2-Hydroxy-6-keto-2,4-heptadienoate. 2,3-Dihydroxytoluene + Oxygen <=> 2-Hydroxy-6-keto-2,4-heptadienoate (R04089, EC 1.13.11.2). Catalysed by catechol 2,3-dioxygenase: MNY58_02075, MNY58_08655.
  D-Gluconic acid <=> 6-Phospho-D-gluconate. ATP + D-Gluconic acid <=> ADP + 6-Phospho-D-gluconate (R01737, EC 2.7.1.12). Catalysed by gluconokinase: gntK (MNY58_02200).
  L-Aspartate 4-semialdehyde <=> (2S,4S)-4-Hydroxy-2,3,4,5-tetrahydrodipicolinate. L-Aspartate 4-semialdehyde + Pyruvate <=> (2S,4S)-4-Hydroxy-2,3,4,5-tetrahydrodipicolinate + H2O (R10147, EC 4.3.3.7). Catalysed by 4-hydroxy-tetrahydrodipicolinate synthase: dapA (MNY58_07580).
  3-Hydroxypimeloyl-CoA <=> 3-Oxopimeloyl-CoA. 3-Hydroxypimeloyl-CoA + NAD+ <=> 3-Oxopimeloyl-CoA + NADH + H+ (R05305, EC 1.1.1.35). Catalysed by 3-hydroxyacyl-CoA dehydrogenase: MNY58_13335.
  3-Oxopimeloyl-CoA <=> Glutaryl-CoA. 3-Oxopimeloyl-CoA + CoA <=> Glutaryl-CoA + Acetyl-CoA (R05586, EC 2.3.1.16). Catalysed by acetyl-CoA acyltransferase: MNY58_13330.
  Urea <=> HCO3- + Ammonia. Urea + 2 H2O <=> HCO3- + 2 Ammonia (R13420, EC 3.5.1.5). Catalysed by urease subunit alpha: ureC (MNY58_01525); urease subunit beta: MNY58_01530; urease subunit gamma: MNY58_01535.
  Ammonia <=> L-Glutamine. ATP + L-Glutamate + Ammonia <=> ADP + Orthophosphate + L-Glutamine (R00253, EC 6.3.1.2). Catalysed by glutamine synthetase: glnA (MNY58_08010).
  3'-Phosphoadenylyl sulfate <=> Adenylyl sulfate. 3'-Phosphoadenylyl sulfate + H2O <=> Adenylyl sulfate + Orthophosphate (R00508, EC 3.1.3.7). Catalysed by bifunctional oligoribonuclease and PAP phosphatase NrnA: MNY58_06085.
  O-Succinyl-L-homoserine + Hydrogen sulfide <=> L-Homocysteine + Succinate (R01288, EC 2.5.1.48). Catalysed by cystathionine gamma-synthase: MNY58_13280.
  D-Glucose 1-phosphate <=> UDP-glucose. UTP + D-Glucose 1-phosphate <=> Diphosphate + UDP-glucose (R00289, EC 2.7.7.9). Catalysed by UTP--glucose-1-phosphate uridylyltransferase: galU (MNY58_10930).
  (R)-Lactate <=> Pyruvate. (R)-Lactate + NAD+ <=> Pyruvate + NADH + H+ (R00704, EC 1.1.1.28). Catalysed by D-lactate dehydrogenase: MNY58_01680.
  D-Fructose 1-phosphate <=> Glycerone phosphate. D-Fructose 1-phosphate <=> Glycerone phosphate + D-Glyceraldehyde (R02568, EC 4.1.2.13). Catalysed by fructose-bisphosphate aldolase, class I: MNY58_01185; fructose-bisphosphate aldolase, class II: MNY58_04070.
  alpha-D-Glucose <=> beta-D-Glucose (R01602, EC 5.1.3.3). Catalysed by aldose 1-epimerase: MNY58_03075.
  beta-D-Glucose <=> D-Glucono-1,5-lactone. beta-D-Glucose + NAD+ <=> D-Glucono-1,5-lactone + NADH + H+ (R01520, EC 1.1.1.47). Catalysed by glucose 1-dehydrogenase: MNY58_03505.
  beta-D-Glucose <=> D-Glucono-1,5-lactone. beta-D-Glucose + NADP+ <=> D-Glucono-1,5-lactone + NADPH + H+ (R01521, EC 1.1.1.47). Catalysed by glucose 1-dehydrogenase: MNY58_03505.
  beta-D-Glucose <=> beta-D-Glucose 6-phosphate. ATP + beta-D-Glucose <=> ADP + beta-D-Glucose 6-phosphate (R01600, EC 2.7.1.2). Catalysed by glucokinase: MNY58_06805.
  alpha-D-Glucose <=> alpha-D-Glucose 6-phosphate. ATP + alpha-D-Glucose <=> ADP + alpha-D-Glucose 6-phosphate (R01786, EC 2.7.1.2). Catalysed by glucokinase: MNY58_06805.
  D-Glucose 1-phosphate <=> alpha-D-Glucose 6-phosphate (R00959, EC 5.4.2.2). Catalysed by phosphoglucomutase: MNY58_09320.
  Benzoyl phosphate <=> Benzoate. Benzoyl phosphate + H2O <=> Benzoate + Orthophosphate (R01421, EC 3.6.1.7). Catalysed by acylphosphatase: MNY58_07540.
  D-Glucuronate <=> D-Fructuronate (R01482, EC 5.3.1.12). Catalysed by glucuronate isomerase: uxaC.
  L-Homoserine <=> O-Phospho-L-homoserine. ATP + L-Homoserine <=> ADP + O-Phospho-L-homoserine (R01771, EC 2.7.1.39). Catalysed by homoserine kinase: thrB (MNY58_07960).
  O-Phospho-L-homoserine <=> L-Threonine. O-Phospho-L-homoserine + H2O <=> L-Threonine + Orthophosphate (R01466, EC 4.2.3.1). Catalysed by threonine synthase: thrC (MNY58_07965).
  L-Homoserine <=> L-Aspartate 4-semialdehyde. L-Homoserine + NAD+ <=> L-Aspartate 4-semialdehyde + NADH + H+ (R01773, EC 1.1.1.3). Catalysed by homoserine dehydrogenase: MNY58_07970.
  L-Homoserine <=> L-Aspartate 4-semialdehyde. L-Homoserine + NADP+ <=> L-Aspartate 4-semialdehyde + NADPH + H+ (R01775, EC 1.1.1.3). Catalysed by homoserine dehydrogenase: MNY58_07970.
  L-Homoserine <=> O-Succinyl-L-homoserine. Succinyl-CoA + L-Homoserine <=> CoA + O-Succinyl-L-homoserine (R01777, EC 2.3.1.46). Catalysed by homoserine O-acetyltransferase/O-succinyltransferase: MNY58_00060.
  (S)-Lactaldehyde <=> (S)-Lactate. (S)-Lactaldehyde + NAD+ + H2O <=> (S)-Lactate + NADH + H+ (R01446, EC 1.2.1.22). Catalysed by lactaldehyde dehydrogenase / glycolaldehyde dehydrogenase: aldA.
  (S)-Lactate <=> Pyruvate. (S)-Lactate + NAD+ <=> Pyruvate + NADH + H+ (R00703, EC 1.1.1.27). Catalysed by L-lactate dehydrogenase: MNY58_01435, MNY58_05775.
  N-Succinyl-LL-2,6-diaminoheptanedioate <=> LL-2,6-Diaminoheptanedioate. N-Succinyl-LL-2,6-diaminoheptanedioate + H2O <=> Succinate + LL-2,6-Diaminoheptanedioate (R02734, EC 3.5.1.18). Catalysed by succinyl-diaminopimelate desuccinylase: MNY58_01275, MNY58_01905, MNY58_02015, pepV (MNY58_05830).
  meso-2,6-Diaminoheptanedioate <=> L-Lysine. meso-2,6-Diaminoheptanedioate <=> L-Lysine + CO2 (R00451, EC 4.1.1.20). Catalysed by diaminopimelate decarboxylase: lysA (MNY58_07555).
  D-Fructose <=> D-Fructose 1-phosphate. Protein N(pi)-phospho-L-histidine + D-Fructose <=> Protein histidine + D-Fructose 1-phosphate (R03232, EC 2.7.1.202). Catalysed by fructose PTS system EIIBC or EIIC component: MNY58_10910.
  2-Carboxy-2,5-dihydro-5-oxofuran-2-acetate <=> 2-Oxo-2,3-dihydrofuran-5-acetate. 2-Carboxy-2,5-dihydro-5-oxofuran-2-acetate <=> 2-Oxo-2,3-dihydrofuran-5-acetate + CO2 (R03470, EC 4.1.1.44). Catalysed by 4-carboxymuconolactone decarboxylase: MNY58_00280.
  D-Allose 6-phosphate <=> D-Allulose 6-phosphate (R09030, EC 5.3.1.6). Catalysed by ribose 5-phosphate isomerase B: rpiB.
  7-Methyl-3-oxo-6-octenoyl-CoA <=> 5-Methylhex-4-enoyl-CoA + Acetyl-CoA. 7-Methyl-3-oxo-6-octenoyl-CoA + CoA <=> 5-Methylhex-4-enoyl-CoA + Acetyl-CoA (R08091, EC 2.3.1.16). Catalysed by acetyl-CoA acyltransferase: MNY58_13330.
  5-Methyl-3-oxo-4-hexenoyl-CoA <=> 3-Methylcrotonyl-CoA. 5-Methyl-3-oxo-4-hexenoyl-CoA + CoA <=> 3-Methylcrotonyl-CoA + Acetyl-CoA (R08095, EC 2.3.1.16). Catalysed by acetyl-CoA acyltransferase: MNY58_13330.
  2,3,4,5-Tetrahydrodipicolinate <=> (2S,4S)-4-Hydroxy-2,3,4,5-tetrahydrodipicolinate. 2,3,4,5-Tetrahydrodipicolinate + NAD+ + H2O <=> (2S,4S)-4-Hydroxy-2,3,4,5-tetrahydrodipicolinate + NADH + H+ (R04198, EC 1.17.1.8). Catalysed by 4-hydroxy-tetrahydrodipicolinate reductase: dapB (MNY58_07575).
  2,3,4,5-Tetrahydrodipicolinate <=> (2S,4S)-4-Hydroxy-2,3,4,5-tetrahydrodipicolinate. 2,3,4,5-Tetrahydrodipicolinate + NADP+ + H2O <=> (2S,4S)-4-Hydroxy-2,3,4,5-tetrahydrodipicolinate + NADPH + H+ (R04199, EC 1.17.1.8). Catalysed by 4-hydroxy-tetrahydrodipicolinate reductase: dapB.
  3-Sulfocatechol <=> 2-Hydroxymuconate. 3-Sulfocatechol + Oxygen + H2O <=> 2-Hydroxymuconate + Sulfite (R07795, EC 1.13.11.2). Catalysed by catechol 2,3-dioxygenase: MNY58_02075, MNY58_08655.
  Chloroacetaldehyde <=> Chloroacetic acid. Chloroacetaldehyde + NAD+ + H2O <=> Chloroacetic acid + NADH + H+ (R05286, EC 1.2.1.3). Catalysed by aldehyde dehydrogenase (NAD+): MNY58_04085.
  Chloroacetic acid <=> Glycolate. Chloroacetic acid + H2O <=> Glycolate + Hydrochloric acid (R05287, EC 3.8.1.2). Catalysed by 2-haloacid dehalogenase: MNY58_02010.
  trans-3-Chloroallyl aldehyde <=> trans-3-Chloroacrylic acid. trans-3-Chloroallyl aldehyde + H2O <=> trans-3-Chloroacrylic acid + 2 H+ (R05237, EC 1.2.1.3). Catalysed by aldehyde dehydrogenase (NAD+): MNY58_04085.
  cis-3-Chloroallyl aldehyde <=> cis-3-Chloroacrylic acid. cis-3-Chloroallyl aldehyde + H2O <=> cis-3-Chloroacrylic acid + 2 H+ (R05238, EC 1.2.1.3). Catalysed by aldehyde dehydrogenase (NAD+): MNY58_04085.
  3-Vinylcatechol <=> 2-Hydroxy-6-oxoocta-2,4,7-trienoate. 3-Vinylcatechol + Oxygen <=> 2-Hydroxy-6-oxoocta-2,4,7-trienoate (R05404, EC 1.13.11.2). Catalysed by catechol 2,3-dioxygenase: MNY58_02075, MNY58_08655.
  Benzoylacetyl-CoA <=> Benzoyl-CoA. Benzoylacetyl-CoA + CoA <=> Benzoyl-CoA + Acetyl-CoA (R05506, EC 2.3.1.16). Catalysed by acetyl-CoA acyltransferase: MNY58_13330.
  4-Chlorocatechol <=> 5-Chloro-2-hydroxymuconic semialdehyde. 4-Chlorocatechol + Oxygen <=> 5-Chloro-2-hydroxymuconic semialdehyde (R05406, EC 1.13.11.2). Catalysed by catechol 2,3-dioxygenase: MNY58_02075, MNY58_08655.
  Lactoyl-CoA <=> (S)-Lactate. Lactoyl-CoA + Acetate <=> (S)-Lactate + Acetyl-CoA (R05508, EC 2.8.3.1). Catalysed by propionate CoA-transferase: MNY58_13350.
  D-Mannonate <=> 2-Dehydro-3-deoxy-D-gluconate. D-Mannonate <=> 2-Dehydro-3-deoxy-D-gluconate + H2O (R05606, EC 4.2.1.8). Catalysed by mannonate dehydratase: uxuA (MNY58_02255), MNY58_11730.
  scyllo-Inositol <=> 2,4,6/3,5-Pentahydroxycyclohexanone. scyllo-Inositol + NADP+ <=> 2,4,6/3,5-Pentahydroxycyclohexanone + NADPH + H+ (R09954, EC 1.1.1.-). Catalysed by scyllo-inositol 2-dehydrogenase (NADP+): MNY58_01080.
  Methanesulfonic acid <=> Sulfite. Methanesulfonic acid + Reduced FMN + Oxygen <=> FMN + Sulfite + H2O + Formaldehyde (R10206, EC 1.14.14.34, 1.14.14.5). Catalysed by FMN reductase: MNY58_00900, ssuE (MNY58_01285).
  3,24-Dioxocholest-4-en-26-oyl-CoA <=> 3-Oxochol-4-en-24-oyl-CoA. 3,24-Dioxocholest-4-en-26-oyl-CoA + CoA <=> 3-Oxochol-4-en-24-oyl-CoA + Propanoyl-CoA (R13467, EC 2.3.1.16). Catalysed by acetyl-CoA acyltransferase: MNY58_13330.
  3,22-Dioxochol-4-en-24-oyl-CoA <=> 3-Oxopregnene-20-carboxyl-CoA. 3,22-Dioxochol-4-en-24-oyl-CoA + CoA <=> 3-Oxopregnene-20-carboxyl-CoA + Acetyl-CoA (R13471, EC 2.3.1.16). Catalysed by acetyl-CoA acyltransferase: MNY58_13330.
  3-[(3aS,4S,5R,7aS)-5-Hydroxy-7a-methyl-1-oxooctahydro-1H-inden-4-yl]-3-oxopropanoyl-CoA <=> (3aS,4S,5R,7aS)-5-Hydroxy-7a-methyl-1-oxooctahydro-1H-indene-4-carboxyl-CoA + Acetyl-CoA. 3-[(3aS,4S,5R,7aS)-5-Hydroxy-7a-methyl-1-oxooctahydro-1H-inden-4-yl]-3-oxopropanoyl-CoA + CoA <=> (3aS,4S,5R,7aS)-5-Hydroxy-7a-methyl-1-oxooctahydro-1H-indene-4-carboxyl-CoA + Acetyl-CoA (R13479, EC 2.3.1.16). Catalysed by acetyl-CoA acyltransferase: MNY58_13330.
  9-Carboxy-6-methyl-3,7-dioxononanoyl-CoA <=> 7-Carboxy-4-methyl-5-oxoheptanoyl-CoA. 9-Carboxy-6-methyl-3,7-dioxononanoyl-CoA + CoA <=> 7-Carboxy-4-methyl-5-oxoheptanoyl-CoA + Acetyl-CoA (R13483, EC 2.3.1.16). Catalysed by acetyl-CoA acyltransferase: MNY58_13330.

## Modules complete in this genome
  Formaldehyde assimilation, ribulose monophosphate pathway (M00345)
  Pentose phosphate pathway (Pentose phosphate cycle) (M00004)
  Pentose phosphate pathway, oxidative phase, glucose-6P => ribulose-5P (M00006)
  Pentose phosphate pathway, non-oxidative phase, fructose-6P => ribose-5P (M00007)
  Assimilatory sulfate reduction, sulfate => H2S (M00176)
  Phosphate acetyltransferase-acetate kinase pathway, acetyl-CoA => acetate (M00579)
  Pentose phosphate pathway, archaea, fructose-6P => ribose-5P (M00580)
